One subsystem of Lactobacillus reuteri strain An71 (Tjmoutinho/Lactobacillus), a genome-scale metabolic model of Limosilactobacillus reuteri: 18 reactions and 4 genes.
The model file names no subsystems; reactions are grouped by the subsystem or pathway that their identifiers have in BiGG, VMH, KEGG or MetaCyc, so a group may be only a fragment of its pathway.

1. Dodecanoyl-[acyl-carrier protein]:malonyl-CoA C-acyltransferase(decarboxylating, oxoacyl- and enoyl-reducing), EC 1.3.1.9, 2.3.1.86
   NADH + 2 H+ + (2E)-Dodecenoyl-[acp] → NAD + Dodecanoyl-ACP  (cytosol)
   Genes: 1598_._312_._peg_._287

2. dodecanoyl-[acyl-carrier-protein]:malonyl-[acyl-carrier-protein] C-acyltransferase (decarboxylating), EC 2.3.1.179, 2.3.1.180, 2.3.1.41
   Dodecanoyl-ACP + Malonyl-acyl-carrierprotein- → CO2 + 3-oxotetradecanoyl-acp + ACP  (cytosol)
   Genes: 1598_._312_._peg_._293 and 1598_._312_._peg_._297

3. [Acyl-carrier-protein] acetyltransferase
   CoA + H+ + hexadecanoyl-acp ⇌ Palmitoyl-CoA + ACP  (cytosol)
   Genes: 1598_._312_._peg_._295

4. Malonyl-CoA:[acyl-carrier-protein] S-malonyltransferase, EC 2.3.1.39, 2.3.1.85, 2.3.1.86
   H+ + Malonyl-CoA + ACP ⇌ CoA + Malonyl-acyl-carrierprotein-  (cytosol)
   Genes: 1598_._312_._peg_._295

5. butyryl-[acyl-carrier protein]:malonyl-[acyl-carrier-protein] C-acyltransferase (decarboxylating), EC 2.3.1.179, 2.3.1.180, 2.3.1.41
   Butyryl-ACP + Malonyl-acyl-carrierprotein- → CO2 + 3-Oxohexanoyl-[acp] + ACP  (cytosol)
   Genes: 1598_._312_._peg_._293 and 1598_._312_._peg_._297

6. acetyl-CoA:[acyl-carrier-protein] S-acetyltransferase, EC 2.3.1.179, 2.3.1.180, 2.3.1.38
   Acetyl-CoA + ACP ⇌ CoA + Acetyl-ACP  (cytosol)
   Genes: 1598_._312_._peg_._293 and 1598_._312_._peg_._297

7. Acyl-[acyl-carrier-protein]:malonyl-[acyl-carrier-protein] C-acyltransferase (decarboxylating), EC 2.3.1.179, 2.3.1.180, 2.3.1.41
   Malonyl-acyl-carrierprotein- + Acetyl-ACP → CO2 + Acetoacetyl-ACP + ACP  (cytosol)
   Genes: 1598_._312_._peg_._293 and 1598_._312_._peg_._297

8. hexanoyl-[acyl-carrier protein]:malonyl-[acyl-carrier-protein] C-acyltransferase (decarboxylating), EC 2.3.1.179, 2.3.1.180, 2.3.1.41
   H+ + Hexanoyl-ACP + Malonyl-acyl-carrierprotein- → CO2 + 3-oxooctanoyl-acp + ACP  (cytosol)
   Genes: 1598_._312_._peg_._293 and 1598_._312_._peg_._297

9. Decanoyl-[acyl-carrier protein]:malonyl-[acyl-carrier-protein] C-acyltransferase (decarboxylating), EC 2.3.1.179, 2.3.1.180, 2.3.1.41
   Decanoyl-ACP + Malonyl-acyl-carrierprotein- → CO2 + 3-oxododecanoyl-acp + ACP  (cytosol)
   Genes: 1598_._312_._peg_._293 and 1598_._312_._peg_._297

10. Tetradecanoyl-[acyl-carrier protein]:malonyl-[acyl-carrier-protein] C-acyltransferase (decarboxylating), EC 2.3.1.179, 2.3.1.180, 2.3.1.41
   Myristoyl-ACP + Malonyl-acyl-carrierprotein- → CO2 + 3-oxohexadecanoyl-acp + ACP  (cytosol)
   Genes: 1598_._312_._peg_._293 and 1598_._312_._peg_._297

11. Octanoyl-[acyl-carrier protein]:malonyl-[acyl-carrier-protein] C-acyltransferase (decarboxylating), EC 2.3.1.179, 2.3.1.180, 2.3.1.41
   Octanoyl-ACP + Malonyl-acyl-carrierprotein- → CO2 + 3-oxodecanoyl-acp + ACP  (cytosol)
   Genes: 1598_._312_._peg_._293 and 1598_._312_._peg_._297

12. Decanoyl-[acyl-carrier protein]:malonyl-CoA C-acyltransferase(decarboxylating, oxoacyl- and enoyl-reducing), EC 1.3.1.9, 2.3.1.86
   NADH + 2 H+ + (2E)-Decenoyl-[acp] → NAD + Decanoyl-ACP  (cytosol)
   Genes: 1598_._312_._peg_._287

13. Butyryl-[acyl-carrier protein]:malonyl-CoA C-acyltransferase(decarboxylating, oxoacyl- and enoyl-reducing), EC 1.3.1.9, 2.3.1.86
   NADH + 2 H+ + But-2-enoyl-[acyl-carrier protein] → NAD + Butyryl-ACP  (cytosol)
   Genes: 1598_._312_._peg_._287

14. rxn07579, EC 1.3.1.-, 1.3.1.9
   NADH + H+ + (2E)-Octadecenoyl-[acp] ⇌ NAD + Stearoyl-[acyl-carrier protein]  (cytosol)
   Genes: 1598_._312_._peg_._287

15. Octanoyl-[acyl-carrier protein]:malonyl-CoA C-acyltransferase(decarboxylating, oxoacyl- and enoyl-reducing), EC 1.3.1.9, 2.3.1.86
   NADH + H+ + (2E)-Octenoyl-[acp] → NAD + Octanoyl-ACP  (cytosol)
   Genes: 1598_._312_._peg_._287

16. Hexadecanoyl-[acyl-carrier protein]:malonyl-CoA C-acyltransferase(decarboxylating, oxoacyl- and enoyl-reducing), EC 1.3.1.9, 2.3.1.86
   NADH + H+ + (2E)-Hexadecenoyl-[acp] → NAD + hexadecanoyl-acp  (cytosol)
   Genes: 1598_._312_._peg_._287

17. Tetradecanoyl-[acyl-carrier protein]:malonyl-CoA C-acyltransferase(decarboxylating, oxoacyl- and enoyl-reducing), EC 1.3.1.9, 2.3.1.86
   NADH + 2 H+ + (2E)-Tetradecenoyl-[acp] → NAD + Myristoyl-ACP  (cytosol)
   Genes: 1598_._312_._peg_._287

18. Hexanoyl-[acyl-carrier protein]:malonyl-CoA C-acyltransferase(decarboxylating, oxoacyl- and enoyl-reducing), EC 1.3.1.9, 2.3.1.86
   NADH + H+ + (2E)-Hexenoyl-[acp] → NAD + Hexanoyl-ACP  (cytosol)
   Genes: 1598_._312_._peg_._287

Genes: 1598_._312_._peg_._293, 1598_._312_._peg_._297, 1598_._312_._peg_._287, 1598_._312_._peg_._295

Subsystem: Fatty acid biosynthesis